Organism: Saccharomyces cerevisiae
Category: Metabolic

## Reactions and transport
1. Hydrogen Ion + Glycerone phosphate + NADPH => NADP + Glycerol 3-phosphate
2. (2E)-Hexadecenoyl-CoA + Glycerol 3-phosphate => Coenzyme A + 1-palmitoylglycerol 3-phosphate; catalysed by Glycerol-3-phosphate O-acyltransferase (GPT2, SCT1)
3. Palmityl-CoA + 1-palmitoylglycerol 3-phosphate => Coenzyme A + PA(10:0/10:0); catalysed by oleoyl-CoA: lysophosphatidate acyltransferase (LOA1, ALE1, TGL4, SLC1, TGL5)
4. Transport: PA(10:0/10:0) [Mitochondrial Outer Membrane] => PA(10:0/10:0) [Inner Membrane]; transporter: Ups1/Mdm35p heterodimer (UPS1, MDM35)
5. Transport: PA(10:0/10:0) [Endoplasmic Reticulum] => PA(10:0/10:0) [Mitochondrial Outer Membrane]; transporter: ERMES COMPLEX (MMM1, MDM12, MDM10, MDM34)
6. Cytidine triphosphate + Hydrogen Ion + PA(10:0/10:0) => CDP-DG(10:0/10:0) + Pyrophosphate; catalysed by Phosphatidate cytidylyltransferase (CDS1, TAM41); EC 2.7.7.41
7. CDP-DG(10:0/10:0) + Glycerol 3-phosphate => Cytidine monophosphate + PGP(10:0/10:0) + Hydrogen Ion; catalysed by CDP-diacylglycerol--glycerol-3-phosphate 3-phosphatidyltransferase (PGS1); EC 2.7.8.5
8. PGP(10:0/10:0) + Water => PG(10:0/10:0) + Phosphate; catalysed by Phosphatidylglycerophosphatase GEP4, mitochondrial (GEP4); EC 3.1.3.27
9. CDP-DG(15:0/27:1(9Z)) + PG(10:0/10:0) => Cytidine monophosphate + Hydrogen Ion + CL(10:0/10:0/15:0/27:1(9Z)); catalysed by Cardiolipin synthase (CMP-forming) (CRD1); EC 2.7.8.41
10. CL(10:0/10:0/15:0/27:1(9Z)) => CL(10:0/10:0/15:0/27:1(9Z)) (the change is not specified)
11. CL(10:0/10:0/15:0/27:1(9Z)) => 1-MLCL(0:0/16:0/16:0/16:0); catalysed by lipase Cldp1 (CENPK1137D_3078)
12. 1-MLCL(0:0/16:0/16:0/16:0) => 2-MLCL(16:0/16:0/16:0/0:0)
13. 2-MLCL(16:0/16:0/16:0/0:0) => 2-MLCL(16:0/16:0/16:0/0:0) (the change is not specified)
14. 2-MLCL(16:0/16:0/16:0/0:0) => CL(10:0/10:0/15:0/27:1(9Z)); catalysed by transacylase Taz1p (CENPK1137D_1833)

## Proteins
Glycerol-3-phosphate O-acyltransferase 2 (GPT2, P36148); Glycerol-3-phosphate O-acyltransferase 1 (SCT1, P32784); acyl-CoA:lyso-phospholipid acyltransferase (ALE1, Q08548); Probable 1-acyl-sn-glycerol-3-phosphate acyltransferase (SLC1, P33333); Lipase 4 (TGL4, P36165); Lysophosphatidic acid:oleoyl-CoA acyltransferase 1 (LOA1, Q06508); Lipase 5 (TGL5, Q12043); CDP-diacylglycerol--glycerol-3-phosphate 3-phosphatidyltransferase (PGS1, P25578); Phosphatidate cytidylyltransferase, mitochondrial (TAM41, P53230); Phosphatidylglycerophosphatase GEP4, mitochondrial (GEP4, P38812); Protein UPS1, mitochondrial (UPS1, Q05776); Mitochondrial distribution and morphology protein 34 (MDM34, P53083); Phosphatidate cytidylyltransferase (CDS1, P38221); Mitochondrial distribution and morphology protein 35 (MDM35, O60200); Maintenance of mitochondrial morphology protein 1 (MMM1, P41800); Mitochondrial distribution and morphology protein 10 (MDM10, P18409); Mitochondrial distribution and morphology protein 12 (MDM12, Q92328); Cardiolipin synthase (CMP-forming) (CRD1, Q07560); lipase Cldp1 (CENPK1137D_3078, N1P9W4); transacylase Taz1p (CENPK1137D_1833, N1NWI7)

## Metabolites
(2E)-Hexadecenoyl-CoA; 1-MLCL(0:0/16:0/16:0/16:0); 1-palmitoylglycerol 3-phosphate; 2-MLCL(16:0/16:0/16:0/0:0); CDP-DG(10:0/10:0); CDP-DG(15:0/27:1(9Z)); CL(10:0/10:0/15:0/27:1(9Z)); Coenzyme A; Cytidine monophosphate; Cytidine triphosphate; Glycerol 3-phosphate; Glycerone phosphate; Hydrogen Ion; NADP; NADPH; PA(10:0/10:0); PG(10:0/10:0); PGP(10:0/10:0); Palmityl-CoA; Phosphate; Pyrophosphate; Water

## Summary
The biosynthesis of cardiolipin (CL) begins in the endoplasmic reticulum. Glycerone phosphate interacts with an NADPH resulting in the release of NADP and glycerol 3-phosphate. Glycerol 3-phosphate reacts with glycerol-3-phosphate O-acyltransferase resulting in the release of 1-acyl-sn-glycerol 3-phosphate (lysophosphatidic acid or LysoPA). The resulting compound reacts with an acyl-CoA via lysophosphatidate acyltransferase, resulting in the release of a phosphatidic acid (PA or 1,2-diacyl-sn-glycerol 3-phosphate). Phosphatidic acid is transported to the mitochondrial outer membrane. Once in, it gets transported into the mitochondrial inner membrane. The phosphatidic acid reacts with cytidine triphosphate through a phosphatidate cytidyltransferase resulting in the release of a CDP-diacylglycerol (CDP-DG). The resulting compound reacts with a glycerol 3-phosphate through a CDP-diacylglycerol-glycerol-3-phosphate 3-phosphatidyltransferase resulting in the release of cytidine monophosphate and phosphatidylglycerophosphate (PGP). PGP reacts with phosphatidylglycerophosphatase GEP4 resulting in the release of phosphatidylglycerol (PG). PG reacts with a CDP-DG through a cardiolipin synthase resulting in the release of CL and cytidine monophosphate. Cardiolipin remodelling begins with the removal of an acyl chain to form 1-monolysocardiolipin (1-MLCL) via the lipase Cld1p. This is followed by the enzyme Taz1p transferring an acyl chain from a phospholipid (e.g. phosphatidylcholine) to reform cardiolipin.

Pathway: Cardiolipin Biosynthesis CL(10:0/10:0/15:0/27:1(9Z)) (SMP0002736, PW003534)